Folate Metabolism in an organism or community that the file does not name
Subsystem of SRR9222417.asm1 (Gibbons-Lab/2021_microbiome_course_data), a genome-scale metabolic model of an organism or community that the file does not name. It holds 13 reactions and 12 genes.
The model file names no subsystems; reactions are grouped by the subsystem or pathway that their identifiers have in BiGG, VMH, KEGG or MetaCyc, so a group may be only a fragment of its pathway.

1. Alkaline phosphatase  Dihydroneopterin (AKP1), EC 3.1.3.1
   2-Amino-4-hydroxy-6-(erythro-1,2,3-trihydroxypropyl)dihydropteridine triphosphate + 3 H2O → Dihydroneopterin + 2 H+ + 3 Phosphate  (cytosol)
   Genes: k141_63_9 or k141_83_201
   KEGG R04620; MetaNetX MNXR139295

2. Folate reductase (FOLR2), EC 1.5.1.3
   Folate + NADPH + H+ → 7,8-Dihydrofolate + NADP+  (cytosol)
   Genes: k141_83_78
   Rhea 31103, 31104; KEGG R02236; MetaNetX MNXR97400

3. Formate-tetrahydrofolate ligase (FTHFLi), EC 6.3.4.3
   ATP + Formate + 5,6,7,8-Tetrahydrofolate → 10-Formyltetrahydrofolate + ADP + Phosphate  (cytosol)
   Genes: k141_46_75 or k141_52_14
   Rhea 20221, 20222; KEGG R00943; MetaNetX MNXR99672

4. Methenyltetrahydrofolate cyclohydrolase (MTHFC), EC 1.5.1.15, 3.5.4.9
   H2O + 5,10-Methenyltetrahydrofolate ⇌ 10-Formyltetrahydrofolate + H+  (cytosol)
   Genes: k141_46_75 or k141_52_14
   Rhea 23700, 23701; KEGG R01655; MetaNetX MNXR101748

5. Glycolaldehyde dehydrogenase (GCALDD), EC 1.2.1.21
   Glycolaldehyde + H2O + NAD+ → Glycolate + 2 H+ + NADH  (cytosol)
   Genes: k141_83_192
   Rhea 20001, 20002; KEGG R01333; MetaNetX MNXR100060

6. Glycine Cleavage System (GLYCL), EC 1.4.4.2, 1.8.1.4, 2.1.2.10
   Glycine + NAD+ + 5,6,7,8-Tetrahydrofolate → CO2 + 5,10-Methylenetetrahydrofolate + NADH + Ammonium  (cytosol)
   Genes: k141_91_176
   Rhea 27758, 27759; KEGG R01221; MetaNetX MNXR100330

7. Methylenetetrahydrofolate dehydrogenase (NADP) (MTHFD), EC 1.5.1.5
   5,10-Methylenetetrahydrofolate + NADP+ ⇌ 5,10-Methenyltetrahydrofolate + NADPH  (cytosol)
   Genes: k141_46_75 or k141_52_14
   Rhea 22812, 22813; KEGG R01220; MetaNetX MNXR101749

8. Methenyltetrahydrofolate cyclohydrolase (MTHFC_1), EC 1.5.1.15, 3.5.4.9
   H2O + 5,10-Methenyltetrahydrofolate → 10-Formyltetrahydrofolate + H+  (cytosol)
   Genes: k141_52_14
   Rhea 23700, 23701; KEGG R01655; MetaNetX MNXR101748

9. Tetrahydrofolate aminomethyltransferase (THFAT), EC 2.1.2.10
   H2O + 5,10-Methenyltetrahydrofolate → 5-Formyltetrahydrofolate + H+  (cytosol)
   Genes: k141_52_13
   Rhea 34767, 34768; KEGG R02300; MetaNetX MNXR99614

10. 5 formethyltetrahydrofolate cyclo ligase (FTHFCL), EC 6.3.3.2
   5-Formyltetrahydrofolate + ATP → ADP + 5,10-Methenyltetrahydrofolate + Phosphate  (cytosol)
   Genes: k141_75_71
   Rhea 10488, 10489; KEGG R02301; MetaNetX MNXR99668

11. Methylenetetrahydrofolate dehydrogenase  NAD (MTHFD2i), EC 1.5.1.15
   5,10-Methylenetetrahydrofolate + NAD+ → 5,10-Methenyltetrahydrofolate + NADH  (cytosol)
   Genes: k141_52_14
   Rhea 22892, 22893; KEGG R01218; MetaNetX MNXR101750

12. 2-amino-4-hydroxy-6-hydroxymethyldihydropteridine diphosphokinase (HPPK)
   2 Amino 4 hydroxy 6 hydroxymethyl 7 8 dihydropteridine + ATP → 2 Amino 4 hydroxy 6 hydroxymethyl 7 8 dihydropteridine diphosphate + AMP + H+  (cytosol)
   Genes: k141_0_98 or k141_19_91 or k141_19_93
   MetaNetX MNXR138523

13. Dihydropteroate synthase (FOLD3), EC 2.5.1.15
   2 Amino 4 hydroxy 6 hydroxymethyl 7 8 dihydropteridine diphosphate + 4-Aminobenzoate → Dihydropteroate + Diphosphate  (cytosol)
   Genes: k141_19_93
   MetaNetX MNXR143108